One subsystem of Path2Models BMID000000142325, a genome-scale metabolic model of Listeria monocytogenes serotype 4a (strain M7): 8 reactions and 7 genes.
The model assigns no subsystems; reactions are grouped by the KEGG pathway of their KEGG reaction, so a group may be only a fragment of its pathway. Arrows are two-way because the pipeline did not curate directions.

reaction | equation | compartment | EC | gene rule | PMID
5,10-Methylenetetrahydrofolate:glycine hydroxymethyltransferase | (6R)-5,10-methylenetetrahydrofolate + H2O + glycine ⇌ L-serine + (6S)-5,6,7,8-tetrahydrofolate | intracellular | 2.1.2.1 | LMM7_2582 or LMM7_1433 | -
RXN-5341.c | H2O + linamarin ⇌ beta-D-glucose + 2-hydroxy-2-methylpropanenitrile | intracellular | 3.2.1.21 | LMM7_0398 or LMM7_1816 or LMM7_2901 | -
RXN-9674.c | beta-D-glucose + (2R)-2-hydroxy-2-methylbutanenitrile ⇌ lotaustralin + H2O | intracellular | 3.2.1.21 | LMM7_0398 or LMM7_1816 or LMM7_2901 | -
RXN-9588.c | H2O + dhurrin ⇌ beta-D-glucose + (S)-4-hydroxymandelonitrile | intracellular | 3.2.1.-, 3.2.1.21 | LMM7_0398 or LMM7_1816 or LMM7_2901 | -
amygdalin beta-glucosidase | H2O + (R)-amygdalin ⇌ (R)-prunasin + D-glucopyranose | intracellular | 3.2.1.117, 3.2.1.21 | LMM7_0398 or LMM7_1816 or LMM7_2901 | -
(R)-Prunasin beta-D-glucohydrolase | H2O + (R)-prunasin ⇌ mandelonitrile + D-glucopyranose | intracellular | 3.2.1.118, 3.2.1.21 | LMM7_0398 or LMM7_1816 or LMM7_2901 | -
L-Asparagine amidohydrolase | NH4(+) + L-aspartate(1-) ⇌ L-asparagine zwitterion + H2O | intracellular | 3.5.1.1, 3.5.1.38, 3.5.5.4 | LMM7_2033 or LMM7_1753 | -
L-aspartate:ammonia ligase (AMP-forming) | H(+) + diphosphate(3-) + AMP + L-asparagine zwitterion ⇌ NH4(+) + ATP + L-aspartate(1-) | intracellular | 6.3.1.1, 6.3.5.4 | LMM7_1753 or LMM7_2033 | -

Subsystem: Cyanoamino acid metabolism